Folate biosynthesis in Firmicutes bacterium CAG:170
Subsystem of 1263006.0 (lanl/friendlyNets), a genome-scale metabolic model of Firmicutes bacterium CAG:170. It holds 3 reactions and 3 genes.
The model file names no subsystems; reactions are grouped by the subsystem or pathway that their identifiers have in BiGG, VMH, KEGG or MetaCyc, so a group may be only a fragment of its pathway.

reaction | equation | compartment | EC | gene rule | PMID
rxn03421_c0: 2,5-Diaminopyrimidine nucleoside triphosphate mutase | 2,5-Diaminopyrimidine nucleoside triphosphate <=> 2,5-Diamino-6-(5'-triphosphoryl-3',4'-trihydroxy-2'-oxopentyl)- amino-4-oxopyrimidine | cytosol | 3.5.4.16 | CDB88478.1 or CDB88580.1 | -
rxn01603_c0: 7,8-dihydropteroate:L-glutamate ligase (ADP-forming) | Dihydropteroate + ATP + L-Glutamate => ADP + Phosphate + H+ + Dihydrofolate | cytosol | 6.3.2.12, 6.3.2.17 | CDB87325.1 and CDB87325.1 | -
rxn00689_c0: Tetrahydrofolate:L-glutamate gamma-ligase (ADP-forming) | ATP + L-Glutamate + Tetrahydrofolate => THF-L-glutamate + ADP + Phosphate + H+ | cytosol | 6.3.2.17 | CDB87325.1 | -

Genes: CDB88478.1, CDB88580.1, CDB87325.1